Lactobacillus johnsonii strain DPPM (Tjmoutinho/Lactobacillus): Streptomycin biosynthesis
Organism: Lactobacillus johnsonii
4 reactions and 4 genes.
The model file names no subsystems; reactions are grouped by the subsystem or pathway that their identifiers have in BiGG, VMH, KEGG or MetaCyc, so a group may be only a fragment of its pathway.

1. dTTP:alpha-D-glucose-1-phosphate thymidylyltransferase (rxn01675_c), EC 2.7.7.24
   Glucose-1-phosphate + TTP <=> PPi + dTDPglucose  (cytosol)
   Genes: 33959_._354_._peg_._1867

2. dTDPglucose 4,6-hydro-lyase (rxn01997_c), EC 4.2.1.46
   dTDPglucose => H2O + dTDP-4-oxo-6-deoxy-D-glucose  (cytosol)
   Genes: 33959_._354_._peg_._1868

3. dTDP-4-dehydro-6-deoxy-D-glucose 3,5-epimerase (rxn02000_c), EC 5.1.3.13
   dTDP-4-oxo-6-deoxy-D-glucose <=> dTDP-4-oxo-L-rhamnose  (cytosol)
   Genes: 33959_._354_._peg_._1866

4. dTDP-6-deoxy-L-mannose:NADP+ 4-oxidoreductase (rxn02003_c), EC 1.1.1.133
   NADP + dTDP-rhamnose <=> NADPH + H+ + dTDP-4-oxo-L-rhamnose  (cytosol)
   Genes: 33959_._354_._peg_._1865 or 33959_._354_._peg_._1865